Organism: Mus musculus
Category: Metabolic

## Summary
A triglyceride (TG, triacylglycerol, TAG, or triacylglyceride) is an ester derived from glycerol and three fatty acids. Triglycerides are the main constituents of body fat in humans and other animals, as well as vegetable fat. They are also present in the blood to enable the bidirectional transference of adipose fat and blood glucose from the liver, and are a major component of human skin oils (Wikipedia). De novo biosynthesis of triglycerides is also known as the phosphatidic acid pathway, and it is mainly associated with the liver and adipose tissue. All membrane-localized enzymes are coloured dark green in the image. First, dihydroxyacetone phosphate (or glycerone phosphate) from glycolysis is used by the cytosolic enzyme glycerol-3-phosphate dehydrogenase [NAD(+)] to synthesize sn-glycerol 3-phosphate. Second, the mitochondrial outer membrane enzyme glycerol-3-phosphate acyltransferase esterifies an acyl-group to the sn-1 position of sn-glycerol 3-phosphate to form 1-acyl-sn-glycerol 3-phosphate (lysophosphatidic acid or LPA). The next three steps are localized to the endoplasmic reticulum membrane. The enzyme 1-acyl-sn-glycerol-3-phosphate acyltransferase converts LPA into phosphatidic acid (1,2-diacyl-sn-glycerol 3-phosphate) by esterifying an acyl-group to the sn-2 position of the glycerol backbone. Next, magnesium-dependent phosphatidate phosphatase catalyzes the conversion of phosphatidic acid into diacylglycerol. Last, the enzyme diacylglycerol O-acyltransferase synthesizes triacylglycerol from diacylglycerol and a fatty acyl-CoA.

## Proteins
Diacylglycerol O-acyltransferase 1 (Dgat1, Q9Z2A7); Glycerol-3-phosphate acyltransferase 1, mitochondrial (Gpam, Q61586); Phosphatidate phosphatase LPIN1 (Lpin1, Q91ZP3); 1-acyl-sn-glycerol-3-phosphate acyltransferase beta (Agpat2, Q8K3K7); Glycerol-3-phosphate dehydrogenase [NAD(+)], cytoplasmic (Gpd1, P13707)

## Metabolites
Coenzyme A; DG(i-20:0/i-12:0/0:0); Dihydroxyacetone phosphate; Glycerol 3-phosphate; Hydrogen Ion; Isododecanoyl-CoA; Isoeicosanoyl-CoA; Isoheptadecanoyl-CoA; LPA(i-20:0/0:0); NAD; NADH; PA(i-20:0/i-12:0); Phosphate; TG(i-20:0/i-12:0/i-17:0); Water

## Reactions and transport
1. NADH + Dihydroxyacetone phosphate + Hydrogen Ion => NAD + Glycerol 3-phosphate; catalyst: Glycerol-3-phosphate dehydrogenase [NAD(+)], cytoplasmic (Gpd1)
2. Isoeicosanoyl-CoA + Glycerol 3-phosphate => Coenzyme A + LPA(i-20:0/0:0); catalyst: Glycerol-3-phosphate acyltransferase 1, mitochondrial (Gpam)
3. Transport: LPA(i-20:0/0:0) [Mitochondrial Outer Membrane] => LPA(i-20:0/0:0) [Endoplasmic Reticulum Membrane]
4. LPA(i-20:0/0:0) + Isododecanoyl-CoA => Coenzyme A + PA(i-20:0/i-12:0); catalyst: 1-acyl-sn-glycerol-3-phosphate acyltransferase beta (Agpat2)
5. PA(i-20:0/i-12:0) + Water => DG(i-20:0/i-12:0/0:0) + Phosphate; catalyst: Phosphatidate phosphatase LPIN1 (Lpin1)
6. Isoheptadecanoyl-CoA + DG(i-20:0/i-12:0/0:0) => Coenzyme A + TG(i-20:0/i-12:0/i-17:0); catalyst: Diacylglycerol O-acyltransferase 1 (Dgat1)

## Linked pathways
Glycolysis via Dihydroxyacetone phosphate

Pathway: De Novo Triacylglycerol Biosynthesis TG(i-20:0/i-12:0/i-17:0) (SMP0103886, PW104926)